AGORA2 Klebsiella pneumoniae 1162281: Respiration
Organism: Klebsiella pneumoniae 1162281
32 reactions and 21 genes.
Reactions are grouped by the subsystem they have in other AGORA2 strains.

- ADP [cytoplasm] + 4 proton [periplasm] + hydrogenphosphate [cytoplasm] → ATP [cytoplasm] + Water [cytoplasm] + 3 proton [cytoplasm]. ATP synthase (four protons for one ATP), periplasmatic, no gene assigned.
- 2 proton [cytoplasm] + 0.5 O2 [cytoplasm] + Ubiquinol-8 [cytoplasm] → Water [cytoplasm] + 2 proton [periplasm] + Ubiquinone-8 [cytoplasm]. cytochrome oxidase bd (ubiquinol-8: 2 protons), periplasmatic, no gene assigned.
- Formate [cytoplasm] + 3 proton [cytoplasm] + Ubiquinone-8 [cytoplasm] → Carbon dioxide [cytoplasm] + 2 proton [periplasm] + Ubiquinol-8 [cytoplasm]. formate dehydrogenase (quinone-8: 2 protons), periplasmatic, no gene assigned.
- Reduced FMN + Isethionic acid + O2 → FMN + glycolaldehyde + Water + proton + Sulfite in the cytoplasm. FMNH2-dependent monooxygenase (EC 1.14.14.5), encoded by WP_004191115.1 or kp1162281_RS22290 or kp1162281_RS00120 or kp1162281_RS03290 or WP_004891250.1 or WP_002915347.1.
- Reduced FMN + methanesulfonate + O2 → formaldehyde + FMN + Water + proton + Sulfite in the cytoplasm. FMNH2-dependent monooxygenase (methanesulfonate) (EC 1.14.14.34, 1.14.14.5, 1.14.14.), encoded by kp1162281_RS03290 or WP_004891250.1 or WP_002915347.1 or WP_004191115.1 or kp1162281_RS22290 or kp1162281_RS00120.
- ethanesulfonate + Reduced FMN + O2 → Acetaldehyde + FMN + Water + proton + Sulfite in the cytoplasm. FMNH2-dependent monooxygenase (ethanesulfonate), encoded by WP_004891250.1 or kp1162281_RS03290 or WP_002915347.1 or kp1162281_RS22290 or WP_004191115.1 or kp1162281_RS00120.
- butanesulfonate + Reduced FMN + O2 → Butanal + FMN + Water + proton + Sulfite in the cytoplasm. FMNH2-dependent monooxygenase (butanesulfonate) (EC 1.14.14.5), encoded by WP_002915347.1 or WP_004891250.1 or kp1162281_RS03290 or kp1162281_RS00120 or kp1162281_RS22290 or WP_004191115.1.
- Reduced FMN + hexanesulfonate + O2 → FMN + Water + proton + hexanal + Sulfite in the cytoplasm. FMN-dependent monooxygenase (hexanesulfonate), encoded by kp1162281_RS00120 or WP_004191115.1 or kp1162281_RS22290 or WP_002915347.1 or kp1162281_RS03290 or WP_004891250.1.
- Reduced FMN + O2 + sulfoacetate → FMN + glyoxylate + Water + proton + Sulfite in the cytoplasm. FMNH2-dependent monooxygenase (sulfoacetate), encoded by kp1162281_RS00120 or WP_004191115.1 or kp1162281_RS22290 or WP_002915347.1 or kp1162281_RS03290 or WP_004891250.1.
- 2 Fe2+ + proton + Nicotinamide adenine dinucleotide ⇌ 2 Fe3+ + Nicotinamide adenine dinucleotide - reduced in the cytoplasm. Fe2 NAD oxidoreductase, encoded by kp1162281_RS07865.
- proton + Nicotinamide adenine dinucleotide - reduced + Riboflavin → Nicotinamide adenine dinucleotide + Reduced riboflavin in the cytoplasm. flavin reductase (NAD) (EC 1.5.1.36, 1.5.1.41), encoded by kp1162281_RS13365.
- Reduced ferredoxin + Nicotinamide adenine dinucleotide phosphate → Oxidized ferredoxin + proton + Nicotinamide adenine dinucleotide phosphate - reduced in the cytoplasm. frdo (EC 1.18.1.2), encoded by kp1162281_RS08930 or WP_019705065.1 or WP_019705936.1.
- Hydrogen [cytoplasm] + 2 proton [cytoplasm] + Ubiquinone-8 [cytoplasm] → 2 proton [periplasm] + Ubiquinol-8 [cytoplasm]. hydrogenase (ubiquinone-8: 2 protons), periplasmatic, no gene assigned.
- proton + Nicotinamide adenine dinucleotide - reduced + Ubiquinone-8 → Nicotinamide adenine dinucleotide + Ubiquinol-8 in the cytoplasm. NADH dehydrogenase (ubiquinone-8 ) (EC 1.6.5.3), encoded by kp1162281_RS17085 or WP_002900778.1.
- 4.5 proton [cytoplasm] + Nicotinamide adenine dinucleotide - reduced [cytoplasm] + Ubiquinone-8 [cytoplasm] → 3.5 proton [periplasm] + Nicotinamide adenine dinucleotide [cytoplasm] + Ubiquinol-8 [cytoplasm]. NADH dehydrogenase (ubiquinone-8 & 3.5 protons), periplasmatic, no gene assigned.
- 2 proton [cytoplasm] + Nitrate [cytoplasm] + Ubiquinol-8 [cytoplasm] → Water [cytoplasm] + 2 proton [periplasm] + Nitrite [cytoplasm] + Ubiquinone-8 [cytoplasm]. Nitrate reductase (Ubiquinol-8), periplasmatic, no gene assigned.
- 5 proton + 3 Nicotinamide adenine dinucleotide - reduced + Nitrite → 2 Water + 3 Nicotinamide adenine dinucleotide + Ammonium in the cytoplasm. nitrite Reductase (NADH) (EC 1.7.1.15), encoded by 1037908.3.1899_49.peg or 1037908.3.97_50.peg or 1037908.3.98_52.peg.
- 5 proton + 3 Nicotinamide adenine dinucleotide phosphate - reduced + Nitrite → 2 Water + 3 Nicotinamide adenine dinucleotide phosphate + Ammonium in the cytoplasm. Nitrite reductase (NADP) (EC 1.7.1.4), encoded by 1037908.3.1899_49.peg or 1037908.3.97_50.peg or 1037908.3.98_52.peg.
- Glycerol 3-phosphate + Chinone ⇌ Dihydroxyacetone phosphate + Hydroquinone in the cytoplasm. sn-glycerol 3-phosphate:quinone oxidoreductase, encoded by WP_019704656.1 or WP_019705057.1.
- 4 proton [cytoplasm] + Menaquinol 8 [cytoplasm] + 0.5 O2 [cytoplasm] → Water [cytoplasm] + 4 proton [periplasm] + Menaquinone 8 [cytoplasm]. Cytochrome oxidase, proton pump (Menaquinol), periplasmatic, no gene assigned.
- proton + Menaquinone 8 + Nicotinamide adenine dinucleotide - reduced → Menaquinol 8 + Nicotinamide adenine dinucleotide in the cytoplasm. NADH dehydrogenase (menaquinone-8 & 0 protons) (EC 1.6.5.3), encoded by kp1162281_RS17085 or WP_002900778.1.
- 2 proton [cytoplasm] + Menaquinol 8 [cytoplasm] + 0.5 O2 [cytoplasm] → Water [cytoplasm] + 2 proton [periplasm] + Menaquinone 8 [cytoplasm]. cytochrome oxidase bd (menaquinol-8: 2 protons), periplasmatic, no gene assigned.
- 3 proton [cytoplasm] + Menaquinone 8 [cytoplasm] + Nicotinamide adenine dinucleotide - reduced [cytoplasm] → 2 proton [periplasm] + Menaquinol 8 [cytoplasm] + Nicotinamide adenine dinucleotide [cytoplasm]. NADH dehydrogenase (menaquinone-8 & 2 protons), periplasmatic, no gene assigned.
- Dimethyl sulfoxide + Menaquinol 8 → Dimethyl sulfide + Water + Menaquinone 8 in the cytoplasm. Dimethyl sulfoxide reductase (Menaquinol 8) (EC 1.8.5.3), encoded by (kp1162281_RS00325 or kp1162281_RS00320) and unknown gene and kp1162281_RS00335.
- Dimethyl sulfoxide [periplasm] + Menaquinol 8 [cytoplasm] → Dimethyl sulfide [periplasm] + Water [periplasm] + Menaquinone 8 [cytoplasm]. Dimethyl sulfoxide reductase (Menaquinol), periplasmatic, no gene assigned.
- 2 proton [cytoplasm] + Menaquinol 8 [cytoplasm] + Nitrate [cytoplasm] → Water [cytoplasm] + 2 proton [periplasm] + Menaquinone 8 [cytoplasm] + Nitrite [cytoplasm]. Nitrate reductase (Menaquinol-8), periplasmatic, no gene assigned.
- proton + Menaquinol 8 + Trimethylamine N-oxide → Water + Menaquinone 8 + trimethylamine in the cytoplasm. Trimethylamine N-oxide reductase (menaquinol 8) (EC 1.6.6.9), encoded by unknown gene and kp1162281_RS00335 and (kp1162281_RS00320 or kp1162281_RS00325).
- 2-Demethylmenaquinol 8 + Dimethyl sulfoxide → 2-Demethylmenaquinone 8 + Dimethyl sulfide + Water in the cytoplasm. Dimethyl sulfoxide reductase (Demethylmenaquinol 8) (EC 1.8.5.3), encoded by kp1162281_RS00335 and unknown gene and (kp1162281_RS00325 or kp1162281_RS00320).
- 2-Demethylmenaquinone 8 [cytoplasm] + 3.8 proton [cytoplasm] + Nicotinamide adenine dinucleotide - reduced [cytoplasm] → 2-Demethylmenaquinol 8 [cytoplasm] + 2.8 proton [periplasm] + Nicotinamide adenine dinucleotide [cytoplasm]. NADH dehydrogenase (demethylmenaquinone-8 & 2.8 protons), periplasmatic, no gene assigned.
- 2-Demethylmenaquinol 8 [cytoplasm] + Dimethyl sulfoxide [periplasm] → 2-Demethylmenaquinone 8 [cytoplasm] + Dimethyl sulfide [periplasm] + Water [periplasm]. Dimethyl sulfoxide reductase (2-demethylmenaquinone), periplasmatic, no gene assigned.
- 2-Demethylmenaquinone 8 + proton + Nicotinamide adenine dinucleotide - reduced → 2-Demethylmenaquinol 8 + Nicotinamide adenine dinucleotide in the cytoplasm. NADH dehydrogenase (demethylmenaquinone-8 & 0 protons) (EC 1.6.5.3), encoded by WP_002900778.1 or kp1162281_RS17085.
- 2-Demethylmenaquinol 8 + proton + Trimethylamine N-oxide → 2-Demethylmenaquinone 8 + Water + trimethylamine in the cytoplasm. Trimethylamine N-oxide reductase (demethylmenaquinol 8) (EC 1.6.6.9), encoded by unknown gene and kp1162281_RS00335 and (kp1162281_RS00320 or kp1162281_RS00325).

Genes: kp1162281_RS00325, kp1162281_RS00320, kp1162281_RS00335, WP_004191115.1, kp1162281_RS22290, kp1162281_RS00120, kp1162281_RS03290, WP_004891250.1, WP_002915347.1, kp1162281_RS07865, kp1162281_RS13365, kp1162281_RS08930, WP_019705065.1, WP_019705936.1, kp1162281_RS17085, WP_002900778.1, 1037908.3.1899_49.peg, 1037908.3.97_50.peg, 1037908.3.98_52.peg, WP_019704656.1, WP_019705057.1